ipbe_liver_stanway2019 (maureencarey/paradigm): Transport between c and r
Organism: an organism or community that the file does not name
54 reactions and 3 genes.

1. T c to r C00001 (Tc2rC00001_c)
   H2O [cytosol] <=> H2O [endoplasmic Reticulum]

2. T c to r C00007 (Tc2rC00007_c)
   Oxygen [cytosol] <=> Oxygen [endoplasmic Reticulum]

3. T c to r C00011 (Tc2rC00011_c)
   CO2 [cytosol] <=> CO2 [endoplasmic Reticulum]

4. T c to r C00013 (Tc2rC00013_c)
   Diphosphate [cytosol] <=> Diphosphate [endoplasmic Reticulum]

5. T c to r C00033 (Tc2rC00033_c)
   Acetate [cytosol] <=> Acetate [endoplasmic Reticulum]

6. T c to r C00037 (Tc2rC00037_c)
   Glycine [cytosol] <=> Glycine [endoplasmic Reticulum]

7. T c to r C00041 (Tc2rC00041_c)
   L-Alanine [cytosol] <=> L-Alanine [endoplasmic Reticulum]

8. T c to r C00051 (Tc2rC00051_c)
   Glutathione [cytosol] <=> Glutathione [endoplasmic Reticulum]

9. T c to r C00065 (Tc2rC00065_c)
   L-Serine [cytosol] <=> L-Serine [endoplasmic Reticulum]

10. T c to r C00080 (Tc2rC00080_c)
   H+ [cytosol] <=> H+ [endoplasmic Reticulum]

11. T c to r C00114 (Tc2rC00114_c)
   Choline [cytosol] <=> Choline [endoplasmic Reticulum]

12. T c to r C00116 (Tc2rC00116_c)
   Glycerol [cytosol] <=> Glycerol [endoplasmic Reticulum]

13. T c to r C00127 (Tc2rC00127_c)
   Glutathione disulfide [cytosol] <=> Glutathione disulfide [endoplasmic Reticulum]

14. T c to r C00189 (Tc2rC00189_c)
   Ethanolamine [cytosol] <=> Ethanolamine [endoplasmic Reticulum]

15. T c to r C00641 (Tc2rC00641_c)
   1,2-Diacyl-sn-glycerol [cytosol] <=> 1,2-Diacyl-sn-glycerol [endoplasmic Reticulum]

16. T c to r C01528 (Tc2rC01528_c)
   Selenide [cytosol] <=> Selenide [endoplasmic Reticulum]

17. T c to r C05684 (Tc2rC05684_c)
   Selenite [cytosol] <=> Selenite [endoplasmic Reticulum]

18. T c to r C05703 (Tc2rC05703_c)
   Methaneselenol [cytosol] <=> Methaneselenol [endoplasmic Reticulum]

19. T c to r C18902 (Tc2rC18902_c)
   Methylselenic acid [cytosol] <=> Methylselenic acid [endoplasmic Reticulum]

20. T c to r C00422 (Tc2rC00422_c)
   Triacylglycerol [cytosol] <=> Triacylglycerol [endoplasmic Reticulum]

21. T c to r C00836 (Tc2rC00836_c)
   Sphinganine [cytosol] <=> Sphinganine [endoplasmic Reticulum]

22. T c to r C02934 (Tc2rC02934_c)
   3-Dehydrosphinganine [cytosol] <=> 3-Dehydrosphinganine [endoplasmic Reticulum]

23. T c to r C01092 (Tc2rC01092_c)
   8-Amino-7-oxononanoate [cytosol] <=> 8-Amino-7-oxononanoate [endoplasmic Reticulum]

24. T c to r C03201 (Tc2rC03201_c)
   1-Alkyl-2-acylglycerol [cytosol] <=> 1-Alkyl-2-acylglycerol [endoplasmic Reticulum]

25. T c to r C03454 (Tc2rC03454_c)
   1-Alkenyl-2-acylglycerol [cytosol] <=> 1-Alkenyl-2-acylglycerol [endoplasmic Reticulum]

26. T c to r C03508 (Tc2rC03508_c)
   L-2-Amino-3-oxobutanoic acid [cytosol] <=> L-2-Amino-3-oxobutanoic acid [endoplasmic Reticulum]

27. T c to r C03820 (Tc2rC03820_c)
   1-Alkyl-2-acetyl-sn-glycerol [cytosol] <=> 1-Alkyl-2-acetyl-sn-glycerol [endoplasmic Reticulum]

28. T c to r C00009 (Tc2rC00009_c)
   Orthophosphate [cytosol] <=> Orthophosphate [endoplasmic Reticulum]

29. T c to r C00019 (Tc2rC00019_c)
   S-Adenosyl-L-methionine [cytosol] <=> S-Adenosyl-L-methionine [endoplasmic Reticulum]

30. T c to r C00021 (Tc2rC00021_c)
   S-Adenosyl-L-homocysteine [cytosol] <=> S-Adenosyl-L-homocysteine [endoplasmic Reticulum]

31. T c to r C00242 (Tc2rC00242_c)
   Guanine [cytosol] <=> Guanine [endoplasmic Reticulum]

32. T c to r C00195 (Tc2rC00195_c)
   N-Acylsphingosine [cytosol] <=> N-Acylsphingosine [endoplasmic Reticulum]

33. T c to r C00319 (Tc2rC00319_c)
   Sphingosine [cytosol] <=> Sphingosine [endoplasmic Reticulum]

34. T c to r C01449 (Tc2rC01449_c)
   Queuine [cytosol] <=> Queuine [endoplasmic Reticulum]

35. T c to r C12126 (Tc2rC12126_c)
   Dihydroceramide [cytosol] <=> Dihydroceramide [endoplasmic Reticulum]

36. T c to r C16675 (Tc2rC16675_c)
   7-Aminomethyl-7-carbaguanine [cytosol] <=> 7-Aminomethyl-7-carbaguanine [endoplasmic Reticulum]

37. T c to r C00288 (Tc2rC00288_c)
   HCO3- [cytosol] <=> HCO3- [endoplasmic Reticulum]

38. T c to r C00712 (Tc2rC00712_c)
   (9Z)-Octadecenoic acid [cytosol] <=> (9Z)-Octadecenoic acid [endoplasmic Reticulum]

39. T c to r C00162 (Tc2rC00162_c)
   Fatty acid [cytosol] <=> Fatty acid [endoplasmic Reticulum]

40. T c to r C00096 (Tc2rC00096_c)
   GDP-mannose [cytosol] + GMP [endoplasmic Reticulum] <=> GMP [cytosol] + GDP-mannose [endoplasmic Reticulum]
   Genes: putative_PBANKA_0308800

41. T c to r C00325 (Tc2rC00325_c)
   GDP-L-fucose [cytosol] + GMP [endoplasmic Reticulum] <=> GMP [cytosol] + GDP-L-fucose [endoplasmic Reticulum]
   Genes: putative_PBANKA_0308800

42. T c to r C00043 (Tc2rC00043_c)
   UDP-N-acetyl-D-glucosamine [cytosol] + UMP [endoplasmic Reticulum] <=> UMP [cytosol] + UDP-N-acetyl-D-glucosamine [endoplasmic Reticulum]

43. T c to r C00029 (Tc2rC00029_c)
   UDP-glucose [cytosol] + UMP [endoplasmic Reticulum] <=> UMP [cytosol] + UDP-glucose [endoplasmic Reticulum]
   Genes: putative_PBANKA_0934300

44. T c to r C00093 (Tc2rC00093_c)
   sn-Glycerol 3-phosphate [cytosol] <=> sn-Glycerol 3-phosphate [endoplasmic Reticulum]

45. T c to r C00344 (Tc2rC00344_c)
   Phosphatidylglycerol [endoplasmic Reticulum] => Phosphatidylglycerol [cytosol]

46. T c to r C00448 (Tc2rC00448_c)
   trans,trans-Farnesyl diphosphate [cytosol] + Orthophosphate [endoplasmic Reticulum] <=> Orthophosphate [cytosol] + trans,trans-Farnesyl diphosphate [endoplasmic Reticulum]

47. T c to r C00129 (Tc2rC00129_c)
   Isopentenyl diphosphate [cytosol] + Orthophosphate [endoplasmic Reticulum] <=> Orthophosphate [cytosol] + Isopentenyl diphosphate [endoplasmic Reticulum]

48. T c to r C03021 (Tc2rC03021_c)
   Protein asparagine [cytosol] <=> Protein asparagine [endoplasmic Reticulum]

49. T c to r C02189 (Tc2rC02189_c)
   [Protein]-L-serine [cytosol] <=> Protein serine [endoplasmic Reticulum]

50. T c to r C00416 (Tc2rC00416_c)
   Phosphatidate [cytosol] <=> Phosphatidate [endoplasmic Reticulum]

51. T c to r G00145 (Tc2rG00145_c)
   (GlcN)1(Ino(acyl)-P)1 [cytosol] <=> (GlcN)1(Ino(acyl)-P)1 [endoplasmic Reticulum]

52. T c to r C00024 C00010 antiporter (Tc2rC00024_c)
   Acetyl-CoA [cytosol] + CoA [endoplasmic Reticulum] <=> CoA [cytosol] + Acetyl-CoA [endoplasmic Reticulum]
   Genes: putative_PBANKA_0519800

53. T c to r C00249 c (Tc2rC00249_c)
   Hexadecanoic acid [cytosol] <=> Hexadecanoic acid [endoplasmic Reticulum]

54. T c to r C01595 c (Tc2rC01595_c)
   Linoleate [cytosol] <=> Linoleate [endoplasmic Reticulum]